results_no_weight_file (opencobra/cobratoolbox): Transport (part 42 of 50)
Organism: Escherichia coli str. K-12 substr. MG1655
14343 reactions.
The model file names no subsystems; reactions are grouped by the subsystem or pathway that their identifiers have in BiGG, VMH, KEGG or MetaCyc, so a group may be only a fragment of its pathway.

- nLc5Cer [periplasm] <-> nLc5Cer [cytosol]. Transport of-G00066 ([c] to[p]), no gene assigned.
- i-antigen [extracellular space] <-> i-antigen [cytosol]. Transport of-G00067 ([c] to[e]), no gene assigned.
- i-antigen [periplasm] <-> i-antigen [cytosol]. Transport of-G00067 ([c] to[p]), no gene assigned.
- nLc7Cer [extracellular space] <-> nLc7Cer [cytosol]. Transport of-G00068 ([c] to[e]), no gene assigned.
- nLc7Cer [periplasm] <-> nLc7Cer [cytosol]. Transport of-G00068 ([c] to[p]), no gene assigned.
- nLc8Cer [extracellular space] <-> nLc8Cer [cytosol]. Transport of-G00069 ([c] to[e]), no gene assigned.
- nLc8Cer [periplasm] <-> nLc8Cer [cytosol]. Transport of-G00069 ([c] to[p]), no gene assigned.
- VI2Fuc-nLc6 [extracellular space] <-> VI2Fuc-nLc6 [cytosol]. Transport of-G00071 ([c] to[e]), no gene assigned.
- VI2Fuc-nLc6 [periplasm] <-> VI2Fuc-nLc6 [cytosol]. Transport of-G00071 ([c] to[p]), no gene assigned.
- (Gal)3(GalNAc)1(Glc)1(GlcNAc)2(LFuc)1(Cer)1 [extracellular space] <-> (Gal)3(GalNAc)1(Glc)1(GlcNAc)2(LFuc)1(Cer)1 [cytosol]. Transport of-G00072 ([c] to[e]), no gene assigned.
- (Gal)3(GalNAc)1(Glc)1(GlcNAc)2(LFuc)1(Cer)1 [periplasm] <-> (Gal)3(GalNAc)1(Glc)1(GlcNAc)2(LFuc)1(Cer)1 [cytosol]. Transport of-G00072 ([c] to[p]), no gene assigned.
- (Gal)4(GalNAc)1(Glc)1(GlcNAc)2(LFuc)1(Cer)1 [extracellular space] <-> (Gal)4(GalNAc)1(Glc)1(GlcNAc)2(LFuc)1(Cer)1 [cytosol]. Transport of-G00073 ([c] to[e]), no gene assigned.
- (Gal)4(GalNAc)1(Glc)1(GlcNAc)2(LFuc)1(Cer)1 [periplasm] <-> (Gal)4(GalNAc)1(Glc)1(GlcNAc)2(LFuc)1(Cer)1 [cytosol]. Transport of-G00073 ([c] to[p]), no gene assigned.
- (Gal)4(GalNAc)1(Glc)1(GlcNAc)2(LFuc)2(Cer)1 [extracellular space] <-> (Gal)4(GalNAc)1(Glc)1(GlcNAc)2(LFuc)2(Cer)1 [cytosol]. Transport of-G00074 ([c] to[e]), no gene assigned.
- (Gal)4(GalNAc)1(Glc)1(GlcNAc)2(LFuc)2(Cer)1 [periplasm] <-> (Gal)4(GalNAc)1(Glc)1(GlcNAc)2(LFuc)2(Cer)1 [cytosol]. Transport of-G00074 ([c] to[p]), no gene assigned.
- Type IIIAb [extracellular space] <-> Type IIIAb [cytosol]. Transport of-G00075 ([c] to[e]), no gene assigned.
- Type IIIAb [periplasm] <-> Type IIIAb [cytosol]. Transport of-G00075 ([c] to[p]), no gene assigned.
- III3Fuc-nLc6Cer [extracellular space] <-> III3Fuc-nLc6Cer [cytosol]. Transport of-G00076 ([c] to[e]), no gene assigned.
- III3Fuc-nLc6Cer [periplasm] <-> III3Fuc-nLc6Cer [cytosol]. Transport of-G00076 ([c] to[p]), no gene assigned.
- (Gal)3(Glc)1(GlcNAc)3(Cer)1 [extracellular space] <-> (Gal)3(Glc)1(GlcNAc)3(Cer)1 [cytosol]. Transport of-G00077 ([c] to[e]), no gene assigned.
- (Gal)3(Glc)1(GlcNAc)3(Cer)1 [periplasm] <-> (Gal)3(Glc)1(GlcNAc)3(Cer)1 [cytosol]. Transport of-G00077 ([c] to[p]), no gene assigned.
- I-antigen [extracellular space] <-> I-antigen [cytosol]. Transport of-G00078 ([c] to[e]), no gene assigned.
- I-antigen [periplasm] <-> I-antigen [cytosol]. Transport of-G00078 ([c] to[p]), no gene assigned.
- (Gal)4(Glc)1(GlcNAc)3(LFuc)2(Cer)1 [extracellular space] <-> (Gal)4(Glc)1(GlcNAc)3(LFuc)2(Cer)1 [cytosol]. Transport of-G00079 ([c] to[e]), no gene assigned.
- (Gal)4(Glc)1(GlcNAc)3(LFuc)2(Cer)1 [periplasm] <-> (Gal)4(Glc)1(GlcNAc)3(LFuc)2(Cer)1 [cytosol]. Transport of-G00079 ([c] to[p]), no gene assigned.
- (Gal)3(Glc)1(GlcNAc)2(LFuc)2(Cer)1 [extracellular space] <-> (Gal)3(Glc)1(GlcNAc)2(LFuc)2(Cer)1 [cytosol]. Transport of-G00081 ([c] to[e]), no gene assigned.
- (Gal)3(Glc)1(GlcNAc)2(LFuc)2(Cer)1 [periplasm] <-> (Gal)3(Glc)1(GlcNAc)2(LFuc)2(Cer)1 [cytosol]. Transport of-G00081 ([c] to[p]), no gene assigned.
- (Gal)3(Glc)1(GlcNAc)2(LFuc)3(Cer)1 [extracellular space] <-> (Gal)3(Glc)1(GlcNAc)2(LFuc)3(Cer)1 [cytosol]. Transport of-G00082 ([c] to[e]), no gene assigned.
- (Gal)3(Glc)1(GlcNAc)2(LFuc)3(Cer)1 [periplasm] <-> (Gal)3(Glc)1(GlcNAc)2(LFuc)3(Cer)1 [cytosol]. Transport of-G00082 ([c] to[p]), no gene assigned.
- (Gal)4(Glc)1(GlcNAc)2(LFuc)1(Cer)1 [extracellular space] <-> (Gal)4(Glc)1(GlcNAc)2(LFuc)1(Cer)1 [cytosol]. Transport of-G00083 ([c] to[e]), no gene assigned.
- (Gal)4(Glc)1(GlcNAc)2(LFuc)1(Cer)1 [periplasm] <-> (Gal)4(Glc)1(GlcNAc)2(LFuc)1(Cer)1 [cytosol]. Transport of-G00083 ([c] to[p]), no gene assigned.
- (Gal)4(Glc)1(GlcNAc)3(LFuc)1(Cer)1 [extracellular space] <-> (Gal)4(Glc)1(GlcNAc)3(LFuc)1(Cer)1 [cytosol]. Transport of-G00084 ([c] to[e]), no gene assigned.
- (Gal)4(Glc)1(GlcNAc)3(LFuc)1(Cer)1 [periplasm] <-> (Gal)4(Glc)1(GlcNAc)3(LFuc)1(Cer)1 [cytosol]. Transport of-G00084 ([c] to[p]), no gene assigned.
- (Gal)4(Glc)1(GlcNAc)3(LFuc)2(Cer)1 [extracellular space] <-> (Gal)4(Glc)1(GlcNAc)3(LFuc)2(Cer)1 [cytosol]. Transport of-G00085 ([c] to[e]), no gene assigned.
- (Gal)4(Glc)1(GlcNAc)3(LFuc)2(Cer)1 [periplasm] <-> (Gal)4(Glc)1(GlcNAc)3(LFuc)2(Cer)1 [cytosol]. Transport of-G00085 ([c] to[p]), no gene assigned.
- (Gal)4(Glc)1(GlcNAc)3(LFuc)3(Cer)1 [extracellular space] <-> (Gal)4(Glc)1(GlcNAc)3(LFuc)3(Cer)1 [cytosol]. Transport of-G00086 ([c] to[e]), no gene assigned.
- (Gal)4(Glc)1(GlcNAc)3(LFuc)3(Cer)1 [periplasm] <-> (Gal)4(Glc)1(GlcNAc)3(LFuc)3(Cer)1 [cytosol]. Transport of-G00086 ([c] to[p]), no gene assigned.
- VI6NeuAc-nLc6Cer [extracellular space] <-> VI6NeuAc-nLc6Cer [cytosol]. Transport of-G00087 ([c] to[e]), no gene assigned.
- VI6NeuAc-nLc6Cer [periplasm] <-> VI6NeuAc-nLc6Cer [cytosol]. Transport of-G00087 ([c] to[p]), no gene assigned.
- VI3NeuAc-nLc6Cer [extracellular space] <-> VI3NeuAc-nLc6Cer [cytosol]. Transport of-G00088 ([c] to[e]), no gene assigned.
- VI3NeuAc-nLc6Cer [periplasm] <-> VI3NeuAc-nLc6Cer [cytosol]. Transport of-G00088 ([c] to[p]), no gene assigned.
- V3Fuc-nLc6Cer [extracellular space] <-> V3Fuc-nLc6Cer [cytosol]. Transport of-G00089 ([c] to[e]), no gene assigned.
- V3Fuc-nLc6Cer [periplasm] <-> V3Fuc-nLc6Cer [cytosol]. Transport of-G00089 ([c] to[p]), no gene assigned.
- V3Fuc,III3Fuc-nLc6Cer [extracellular space] <-> V3Fuc,III3Fuc-nLc6Cer [cytosol]. Transport of-G00090 ([c] to[e]), no gene assigned.
- V3Fuc,III3Fuc-nLc6Cer [periplasm] <-> V3Fuc,III3Fuc-nLc6Cer [cytosol]. Transport of-G00090 ([c] to[p]), no gene assigned.
- (Gal)3(Glc)1(GlcNAc)2(LFuc)1(Neu5Ac)1(Cer)1 [extracellular space] <-> (Gal)3(Glc)1(GlcNAc)2(LFuc)1(Neu5Ac)1(Cer)1 [cytosol]. Transport of-G00091 ([c] to[e]), no gene assigned.
- (Gal)3(Glc)1(GlcNAc)2(LFuc)1(Neu5Ac)1(Cer)1 [periplasm] <-> (Gal)3(Glc)1(GlcNAc)2(LFuc)1(Neu5Ac)1(Cer)1 [cytosol]. Transport of-G00091 ([c] to[p]), no gene assigned.
- LacCer [extracellular space] <-> LacCer [cytosol]. Transport of-G00092 ([c] to[e]), no gene assigned.
- LacCer [periplasm] <-> LacCer [cytosol]. Transport of-G00092 ([c] to[p]), no gene assigned.
- CD77 [extracellular space] <-> CD77 [cytosol]. Transport of-G00093 ([c] to[e]), no gene assigned.
- CD77 [periplasm] <-> CD77 [cytosol]. Transport of-G00093 ([c] to[p]), no gene assigned.
- Globoside [extracellular space] <-> Globoside [cytosol]. Transport of-G00094 ([c] to[e]), no gene assigned.
- Globoside [periplasm] <-> Globoside [cytosol]. Transport of-G00094 ([c] to[p]), no gene assigned.
- IV3GalNAca-Gb4Cer [extracellular space] <-> IV3GalNAca-Gb4Cer [cytosol]. Transport of-G00095 ([c] to[e]), no gene assigned.
- IV3GalNAca-Gb4Cer [periplasm] <-> IV3GalNAca-Gb4Cer [cytosol]. Transport of-G00095 ([c] to[p]), no gene assigned.
- (Gal)3 (GalNAc)1 (Glc)1 (Cer)1 [extracellular space] <-> (Gal)3 (GalNAc)1 (Glc)1 (Cer)1 [cytosol]. Transport of-G00097 ([c] to[e]), no gene assigned.
- (Gal)3 (GalNAc)1 (Glc)1 (Cer)1 [periplasm] <-> (Gal)3 (GalNAc)1 (Glc)1 (Cer)1 [cytosol]. Transport of-G00097 ([c] to[p]), no gene assigned.
- MSGG [extracellular space] <-> MSGG [cytosol]. Transport of-G00098 ([c] to[e]), no gene assigned.
- MSGG [periplasm] <-> MSGG [cytosol]. Transport of-G00098 ([c] to[p]), no gene assigned.
- (Gal)3 (GalNAc)1 (Glc)1 (LFuc)1 (Cer)1 [extracellular space] <-> (Gal)3 (GalNAc)1 (Glc)1 (LFuc)1 (Cer)1 [cytosol]. Transport of-G00099 ([c] to[e]), no gene assigned.
- (Gal)3 (GalNAc)1 (Glc)1 (LFuc)1 (Cer)1 [periplasm] <-> (Gal)3 (GalNAc)1 (Glc)1 (LFuc)1 (Cer)1 [cytosol]. Transport of-G00099 ([c] to[p]), no gene assigned.
- (Gal)3(GalNAc)1(Glc)1(GlcNAc)1(Cer)1 [extracellular space] <-> (Gal)3(GalNAc)1(Glc)1(GlcNAc)1(Cer)1 [cytosol]. Transport of-G00102 ([c] to[e]), no gene assigned.
- (Gal)3(GalNAc)1(Glc)1(GlcNAc)1(Cer)1 [periplasm] <-> (Gal)3(GalNAc)1(Glc)1(GlcNAc)1(Cer)1 [cytosol]. Transport of-G00102 ([c] to[p]), no gene assigned.
- (Gal)4(GalNAc)1(Glc)1(GlcNAc)1(Cer)1 [extracellular space] <-> (Gal)4(GalNAc)1(Glc)1(GlcNAc)1(Cer)1 [cytosol]. Transport of-G00103 ([c] to[e]), no gene assigned.
- (Gal)4(GalNAc)1(Glc)1(GlcNAc)1(Cer)1 [periplasm] <-> (Gal)4(GalNAc)1(Glc)1(GlcNAc)1(Cer)1 [cytosol]. Transport of-G00103 ([c] to[p]), no gene assigned.
- (Gal)4(GalNAc)1(Glc)1(GlcNAc)1(LFuc)1(Cer)1 [extracellular space] <-> (Gal)4(GalNAc)1(Glc)1(GlcNAc)1(LFuc)1(Cer)1 [cytosol]. Transport of-G00104 ([c] to[e]), no gene assigned.
- (Gal)4(GalNAc)1(Glc)1(GlcNAc)1(LFuc)1(Cer)1 [periplasm] <-> (Gal)4(GalNAc)1(Glc)1(GlcNAc)1(LFuc)1(Cer)1 [cytosol]. Transport of-G00104 ([c] to[p]), no gene assigned.
- GM3 [extracellular space] <-> GM3 [cytosol]. Transport of-G00108 ([c] to[e]), no gene assigned.
- GM3 [periplasm] <-> GM3 [cytosol]. Transport of-G00108 ([c] to[p]), no gene assigned.
- GM2 [extracellular space] <-> GM2 [cytosol]. Transport of-G00109 ([c] to[e]), no gene assigned.
- GM2 [periplasm] <-> GM2 [cytosol]. Transport of-G00109 ([c] to[p]), no gene assigned.
- GM1 [extracellular space] <-> GM1 [cytosol]. Transport of-G00110 ([c] to[e]), no gene assigned.
- GM1 [periplasm] <-> GM1 [cytosol]. Transport of-G00110 ([c] to[p]), no gene assigned.
- GD1a [extracellular space] <-> GD1a [cytosol]. Transport of-G00111 ([c] to[e]), no gene assigned.
- GD1a [periplasm] <-> GD1a [cytosol]. Transport of-G00111 ([c] to[p]), no gene assigned.
- GT1a [extracellular space] <-> GT1a [cytosol]. Transport of-G00112 ([c] to[e]), no gene assigned.
- GT1a [periplasm] <-> GT1a [cytosol]. Transport of-G00112 ([c] to[p]), no gene assigned.
- GD3 [extracellular space] <-> GD3 [cytosol]. Transport of-G00113 ([c] to[e]), no gene assigned.
- GD3 [periplasm] <-> GD3 [cytosol]. Transport of-G00113 ([c] to[p]), no gene assigned.
- GD2 [extracellular space] <-> GD2 [cytosol]. Transport of-G00114 ([c] to[e]), no gene assigned.
- GD2 [periplasm] <-> GD2 [cytosol]. Transport of-G00114 ([c] to[p]), no gene assigned.
- GD1b [extracellular space] <-> GD1b [cytosol]. Transport of-G00115 ([c] to[e]), no gene assigned.
- GD1b [periplasm] <-> GD1b [cytosol]. Transport of-G00115 ([c] to[p]), no gene assigned.
- GT1b [extracellular space] <-> GT1b [cytosol]. Transport of-G00116 ([c] to[e]), no gene assigned.
- GT1b [periplasm] <-> GT1b [cytosol]. Transport of-G00116 ([c] to[p]), no gene assigned.
- GQ1b [extracellular space] <-> GQ1b [cytosol]. Transport of-G00117 ([c] to[e]), no gene assigned.
- GQ1b [periplasm] <-> GQ1b [cytosol]. Transport of-G00117 ([c] to[p]), no gene assigned.
- GT3 [extracellular space] <-> GT3 [cytosol]. Transport of-G00118 ([c] to[e]), no gene assigned.
- GT3 [periplasm] <-> GT3 [cytosol]. Transport of-G00118 ([c] to[p]), no gene assigned.
- GT2 [extracellular space] <-> GT2 [cytosol]. Transport of-G00119 ([c] to[e]), no gene assigned.
- GT2 [periplasm] <-> GT2 [cytosol]. Transport of-G00119 ([c] to[p]), no gene assigned.
- GT1c [extracellular space] <-> GT1c [cytosol]. Transport of-G00120 ([c] to[e]), no gene assigned.
- GT1c [periplasm] <-> GT1c [cytosol]. Transport of-G00120 ([c] to[p]), no gene assigned.
- GQ1c [extracellular space] <-> GQ1c [cytosol]. Transport of-G00121 ([c] to[e]), no gene assigned.
- GQ1c [periplasm] <-> GQ1c [cytosol]. Transport of-G00121 ([c] to[p]), no gene assigned.
- GP1c [extracellular space] <-> GP1c [cytosol]. Transport of-G00122 ([c] to[e]), no gene assigned.
- GP1c [periplasm] <-> GP1c [cytosol]. Transport of-G00122 ([c] to[p]), no gene assigned.
- GA2 [extracellular space] <-> GA2 [cytosol]. Transport of-G00123 ([c] to[e]), no gene assigned.
- GA2 [periplasm] <-> GA2 [cytosol]. Transport of-G00123 ([c] to[p]), no gene assigned.
- GA1 [extracellular space] <-> GA1 [cytosol]. Transport of-G00124 ([c] to[e]), no gene assigned.
- GA1 [periplasm] <-> GA1 [cytosol]. Transport of-G00124 ([c] to[p]), no gene assigned.
- GM1b [extracellular space] <-> GM1b [cytosol]. Transport of-G00125 ([c] to[e]), no gene assigned.
- GM1b [periplasm] <-> GM1b [cytosol]. Transport of-G00125 ([c] to[p]), no gene assigned.
- GD1c [extracellular space] <-> GD1c [cytosol]. Transport of-G00126 ([c] to[e]), no gene assigned.
- GD1c [periplasm] <-> GD1c [cytosol]. Transport of-G00126 ([c] to[p]), no gene assigned.
- GD1a [extracellular space] <-> GD1a [cytosol]. Transport of-G00127 ([c] to[e]), no gene assigned.
- GD1a [periplasm] <-> GD1a [cytosol]. Transport of-G00127 ([c] to[p]), no gene assigned.
- GT1aalpha [extracellular space] <-> GT1aalpha [cytosol]. Transport of-G00128 ([c] to[e]), no gene assigned.
- GT1aalpha [periplasm] <-> GT1aalpha [cytosol]. Transport of-G00128 ([c] to[p]), no gene assigned.
- GQ1balpha [extracellular space] <-> GQ1balpha [cytosol]. Transport of-G00129 ([c] to[e]), no gene assigned.
- GQ1balpha [periplasm] <-> GQ1balpha [cytosol]. Transport of-G00129 ([c] to[p]), no gene assigned.
- (GlcN)1(Ino(acyl)-P)1(Man)4(EtN)1(P)1 [extracellular space] <-> (GlcN)1(Ino(acyl)-P)1(Man)4(EtN)1(P)1 [cytosol]. Transport of-G00140 ([c] to[e]), no gene assigned.
- (GlcN)1(Ino(acyl)-P)1(Man)4(EtN)1(P)1 [periplasm] <-> (GlcN)1(Ino(acyl)-P)1(Man)4(EtN)1(P)1 [cytosol]. Transport of-G00140 ([c] to[p]), no gene assigned.
- (GlcN)1(Ino(acyl)-P)1(Man)4(EtN)2(P)2 [extracellular space] <-> (GlcN)1(Ino(acyl)-P)1(Man)4(EtN)2(P)2 [cytosol]. Transport of-G00141 ([c] to[e]), no gene assigned.
- (GlcN)1(Ino(acyl)-P)1(Man)4(EtN)2(P)2 [periplasm] <-> (GlcN)1(Ino(acyl)-P)1(Man)4(EtN)2(P)2 [cytosol]. Transport of-G00141 ([c] to[p]), no gene assigned.
- (GlcNAc)1(Ino-P)1 [extracellular space] <-> (GlcNAc)1(Ino-P)1 [cytosol]. Transport of-G00143 ([c] to[e]), no gene assigned.
- (GlcNAc)1(Ino-P)1 [periplasm] <-> (GlcNAc)1(Ino-P)1 [cytosol]. Transport of-G00143 ([c] to[p]), no gene assigned.
- (GlcN)1(Ino-P)1 [extracellular space] <-> (GlcN)1(Ino-P)1 [cytosol]. Transport of-G00144 ([c] to[e]), no gene assigned.
- (GlcN)1(Ino-P)1 [periplasm] <-> (GlcN)1(Ino-P)1 [cytosol]. Transport of-G00144 ([c] to[p]), no gene assigned.
- (GlcN)1(Ino(acyl)-P)1 [extracellular space] <-> (GlcN)1(Ino(acyl)-P)1 [cytosol]. Transport of-G00145 ([c] to[e]), no gene assigned.
- (GlcN)1(Ino(acyl)-P)1 [periplasm] <-> (GlcN)1(Ino(acyl)-P)1 [cytosol]. Transport of-G00145 ([c] to[p]), no gene assigned.
- (GlcN)1(Ino(acyl)-P)1(Man)1 [extracellular space] <-> (GlcN)1(Ino(acyl)-P)1(Man)1 [cytosol]. Transport of-G00146 ([c] to[e]), no gene assigned.
- (GlcN)1(Ino(acyl)-P)1(Man)1 [periplasm] <-> (GlcN)1(Ino(acyl)-P)1(Man)1 [cytosol]. Transport of-G00146 ([c] to[p]), no gene assigned.
- (GlcN)1(Ino(acyl)-P)1(Man)1(EtN)1(P)1 [extracellular space] <-> (GlcN)1(Ino(acyl)-P)1(Man)1(EtN)1(P)1 [cytosol]. Transport of-G00147 ([c] to[e]), no gene assigned.
- (GlcN)1(Ino(acyl)-P)1(Man)1(EtN)1(P)1 [periplasm] <-> (GlcN)1(Ino(acyl)-P)1(Man)1(EtN)1(P)1 [cytosol]. Transport of-G00147 ([c] to[p]), no gene assigned.
- (GlcN)1(Ino(acyl)-P)1(Man)2(EtN)1(P)1 [extracellular space] <-> (GlcN)1(Ino(acyl)-P)1(Man)2(EtN)1(P)1 [cytosol]. Transport of-G00148 ([c] to[e]), no gene assigned.
- (GlcN)1(Ino(acyl)-P)1(Man)2(EtN)1(P)1 [periplasm] <-> (GlcN)1(Ino(acyl)-P)1(Man)2(EtN)1(P)1 [cytosol]. Transport of-G00148 ([c] to[p]), no gene assigned.
- (GlcN)1(Ino(acyl)-P)1(Man)3(EtN)1(P)1 [extracellular space] <-> (GlcN)1(Ino(acyl)-P)1(Man)3(EtN)1(P)1 [cytosol]. Transport of-G00149 ([c] to[e]), no gene assigned.
- (GlcN)1(Ino(acyl)-P)1(Man)3(EtN)1(P)1 [periplasm] <-> (GlcN)1(Ino(acyl)-P)1(Man)3(EtN)1(P)1 [cytosol]. Transport of-G00149 ([c] to[p]), no gene assigned.
- (GlcN)1(Ino(acyl)-P)1(Man)4(EtN)3(P)3 [extracellular space] <-> (GlcN)1(Ino(acyl)-P)1(Man)4(EtN)3(P)3 [cytosol]. Transport of-G00151 ([c] to[e]), no gene assigned.
- (GlcN)1(Ino(acyl)-P)1(Man)4(EtN)3(P)3 [periplasm] <-> (GlcN)1(Ino(acyl)-P)1(Man)4(EtN)3(P)3 [cytosol]. Transport of-G00151 ([c] to[p]), no gene assigned.
- (Xyl)1(Ser)1 [extracellular space] <-> (Xyl)1(Ser)1 [cytosol]. Transport of-G00154 ([c] to[e]), no gene assigned.
- (Xyl)1(Ser)1 [periplasm] <-> (Xyl)1(Ser)1 [cytosol]. Transport of-G00154 ([c] to[p]), no gene assigned.
- (Gal)1(Xyl)1(Ser)1 [extracellular space] <-> (Gal)1(Xyl)1(Ser)1 [cytosol]. Transport of-G00155 ([c] to[e]), no gene assigned.
- (Gal)1(Xyl)1(Ser)1 [periplasm] <-> (Gal)1(Xyl)1(Ser)1 [cytosol]. Transport of-G00155 ([c] to[p]), no gene assigned.
- (Gal)2(Xyl)1(Ser)1 [extracellular space] <-> (Gal)2(Xyl)1(Ser)1 [cytosol]. Transport of-G00156 ([c] to[e]), no gene assigned.
- (Gal)2(Xyl)1(Ser)1 [periplasm] <-> (Gal)2(Xyl)1(Ser)1 [cytosol]. Transport of-G00156 ([c] to[p]), no gene assigned.
- (Gal)2(GlcA)1(Xyl)1(Ser)1 [extracellular space] <-> (Gal)2(GlcA)1(Xyl)1(Ser)1 [cytosol]. Transport of-G00157 ([c] to[e]), no gene assigned.
- (Gal)2(GlcA)1(Xyl)1(Ser)1 [periplasm] <-> (Gal)2(GlcA)1(Xyl)1(Ser)1 [cytosol]. Transport of-G00157 ([c] to[p]), no gene assigned.
- (Gal)2(GalNAc)1(GlcA)1(Xyl)1(Ser)1 [extracellular space] <-> (Gal)2(GalNAc)1(GlcA)1(Xyl)1(Ser)1 [cytosol]. Transport of-G00158 ([c] to[e]), no gene assigned.
- (Gal)2(GalNAc)1(GlcA)1(Xyl)1(Ser)1 [periplasm] <-> (Gal)2(GalNAc)1(GlcA)1(Xyl)1(Ser)1 [cytosol]. Transport of-G00158 ([c] to[p]), no gene assigned.
- (Gal)2(GalNAc)1(GlcA)2(Xyl)1(Ser)1 [extracellular space] <-> (Gal)2(GalNAc)1(GlcA)2(Xyl)1(Ser)1 [cytosol]. Transport of-G00159 ([c] to[e]), no gene assigned.
- (Gal)2(GalNAc)1(GlcA)2(Xyl)1(Ser)1 [periplasm] <-> (Gal)2(GalNAc)1(GlcA)2(Xyl)1(Ser)1 [cytosol]. Transport of-G00159 ([c] to[p]), no gene assigned.
- (Gal)2(GalNAc)2(GlcA)2(Xyl)1(Ser)1 [extracellular space] <-> (Gal)2(GalNAc)2(GlcA)2(Xyl)1(Ser)1 [cytosol]. Transport of-G00160 ([c] to[e]), no gene assigned.
- (Gal)2(GalNAc)2(GlcA)2(Xyl)1(Ser)1 [periplasm] <-> (Gal)2(GalNAc)2(GlcA)2(Xyl)1(Ser)1 [cytosol]. Transport of-G00160 ([c] to[p]), no gene assigned.
- (Gal)2(GalNAc)3(GlcA)3(Xyl)1(Ser)1 [extracellular space] <-> (Gal)2(GalNAc)3(GlcA)3(Xyl)1(Ser)1 [cytosol]. Transport of-G00161 ([c] to[e]), no gene assigned.
- (Gal)2(GalNAc)3(GlcA)3(Xyl)1(Ser)1 [periplasm] <-> (Gal)2(GalNAc)3(GlcA)3(Xyl)1(Ser)1 [cytosol]. Transport of-G00161 ([c] to[p]), no gene assigned.
- (Gal)2(GlcA)1(GlcNAc)1(Xyl)1(Ser)1 [extracellular space] <-> (Gal)2(GlcA)1(GlcNAc)1(Xyl)1(Ser)1 [cytosol]. Transport of-G00162 ([c] to[e]), no gene assigned.
- (Gal)2(GlcA)1(GlcNAc)1(Xyl)1(Ser)1 [periplasm] <-> (Gal)2(GlcA)1(GlcNAc)1(Xyl)1(Ser)1 [cytosol]. Transport of-G00162 ([c] to[p]), no gene assigned.
- (Gal)2(GlcA)2(GlcNAc)1(Xyl)1(Ser)1 [extracellular space] <-> (Gal)2(GlcA)2(GlcNAc)1(Xyl)1(Ser)1 [cytosol]. Transport of-G00163 ([c] to[e]), no gene assigned.
- (Gal)2(GlcA)2(GlcNAc)1(Xyl)1(Ser)1 [periplasm] <-> (Gal)2(GlcA)2(GlcNAc)1(Xyl)1(Ser)1 [cytosol]. Transport of-G00163 ([c] to[p]), no gene assigned.
- (Gal)2(GlcA)2(GlcNAc)2(Xyl)1(Ser)1 [extracellular space] <-> (Gal)2(GlcA)2(GlcNAc)2(Xyl)1(Ser)1 [cytosol]. Transport of-G00164 ([c] to[e]), no gene assigned.
- (Gal)2(GlcA)2(GlcNAc)2(Xyl)1(Ser)1 [periplasm] <-> (Gal)2(GlcA)2(GlcNAc)2(Xyl)1(Ser)1 [cytosol]. Transport of-G00164 ([c] to[p]), no gene assigned.
- Fucosyl-GM1 [extracellular space] <-> Fucosyl-GM1 [cytosol]. Transport of-G00166 ([c] to[e]), no gene assigned.
- Fucosyl-GM1 [periplasm] <-> Fucosyl-GM1 [cytosol]. Transport of-G00166 ([c] to[p]), no gene assigned.
- (Glc)2(GlcNAc)2(Man)9(Asn)1 [extracellular space] <-> (Glc)2(GlcNAc)2(Man)9(Asn)1 [cytosol]. Transport of-G00171 ([c] to[e]), no gene assigned.
- (Glc)2(GlcNAc)2(Man)9(Asn)1 [periplasm] <-> (Glc)2(GlcNAc)2(Man)9(Asn)1 [cytosol]. Transport of-G00171 ([c] to[p]), no gene assigned.
- (Man)4 [extracellular space] <-> (Man)4 [cytosol]. Transport of-G00172 ([c] to[e]), no gene assigned.
- (Man)4 [periplasm] <-> (Man)4 [cytosol]. Transport of-G00172 ([c] to[p]), no gene assigned.
- (Gal)2(Glc)1(GlcNAc)2(Cer)1 [extracellular space] <-> (Gal)2(Glc)1(GlcNAc)2(Cer)1 [cytosol]. Transport of-G00174 ([c] to[e]), no gene assigned.
- (Gal)2(Glc)1(GlcNAc)2(Cer)1 [periplasm] <-> (Gal)2(Glc)1(GlcNAc)2(Cer)1 [cytosol]. Transport of-G00174 ([c] to[p]), no gene assigned.
- (Gal)1(GalNAc)1(Glc)1(Neu5Ac)1(Cer)1 [extracellular space] <-> (Gal)1(GalNAc)1(Glc)1(Neu5Ac)1(Cer)1 [cytosol]. Transport of-G00176 ([c] to[e]), no gene assigned.
- (Gal)1(GalNAc)1(Glc)1(Neu5Ac)1(Cer)1 [periplasm] <-> (Gal)1(GalNAc)1(Glc)1(Neu5Ac)1(Cer)1 [cytosol]. Transport of-G00176 ([c] to[p]), no gene assigned.
- (GlcNAc)1(ManNAc)1(PP-Und)1 [extracellular space] <-> (GlcNAc)1(ManNAc)1(PP-Und)1 [cytosol]. Transport of-G00177 ([c] to[e]), no gene assigned.
- (GlcNAc)1(ManNAc)1(PP-Und)1 [periplasm] <-> (GlcNAc)1(ManNAc)1(PP-Und)1 [cytosol]. Transport of-G00177 ([c] to[p]), no gene assigned.
- (GlcNAc)4(LFuc)1(Man)3(Asn)1 [extracellular space] <-> (GlcNAc)4(LFuc)1(Man)3(Asn)1 [cytosol]. Transport of-G00178 ([c] to[e]), no gene assigned.
- (GlcNAc)4(LFuc)1(Man)3(Asn)1 [periplasm] <-> (GlcNAc)4(LFuc)1(Man)3(Asn)1 [cytosol]. Transport of-G00178 ([c] to[p]), no gene assigned.
- (GlcNAc)4(Man)3(Xyl)1(Asn)1 [extracellular space] <-> (GlcNAc)4(Man)3(Xyl)1(Asn)1 [cytosol]. Transport of-G00179 ([c] to[e]), no gene assigned.
- (GlcNAc)4(Man)3(Xyl)1(Asn)1 [periplasm] <-> (GlcNAc)4(Man)3(Xyl)1(Asn)1 [cytosol]. Transport of-G00179 ([c] to[p]), no gene assigned.
- (Gal)2(GalNAc)2(GlcA)3(Xyl)1 [extracellular space] <-> (Gal)2(GalNAc)2(GlcA)3(Xyl)1 [cytosol]. Transport of-G00180 ([c] to[e]), no gene assigned.
- (Gal)2(GalNAc)2(GlcA)3(Xyl)1 [periplasm] <-> (Gal)2(GalNAc)2(GlcA)3(Xyl)1 [cytosol]. Transport of-G00180 ([c] to[p]), no gene assigned.
- (Gal)1(GalNAc)1(GlcNAc)2 [extracellular space] <-> (Gal)1(GalNAc)1(GlcNAc)2 [cytosol]. Transport of-G00209 ([c] to[e]), no gene assigned.
- (Gal)1(GalNAc)1(GlcNAc)2 [periplasm] <-> (Gal)1(GalNAc)1(GlcNAc)2 [cytosol]. Transport of-G00209 ([c] to[p]), no gene assigned.
- N-Acetyllactosamine [extracellular space] <-> N-Acetyllactosamine [cytosol]. Transport of-G00246 ([c] to[e]), no gene assigned.
- N-Acetyllactosamine [periplasm] <-> N-Acetyllactosamine [cytosol]. Transport of-G00246 ([c] to[p]), no gene assigned.
- Melitose [extracellular space] <-> Melitose [cytosol]. Transport of-G00249 ([c] to[e]), no gene assigned.
- Melitose [periplasm] <-> Melitose [cytosol]. Transport of-G00249 ([c] to[p]), no gene assigned.
- HpxB1 [extracellular space] <-> HpxB1 [cytosol]. Transport of-G00251 ([c] to[e]), no gene assigned.
- HpxB1 [periplasm] <-> HpxB1 [cytosol]. Transport of-G00251 ([c] to[p]), no gene assigned.
- (Gal)1(GlcNAc)1(Neu5Ac)1 [extracellular space] <-> (Gal)1(GlcNAc)1(Neu5Ac)1 [cytosol]. Transport of-G00255 ([c] to[e]), no gene assigned.
- (Gal)1(GlcNAc)1(Neu5Ac)1 [periplasm] <-> (Gal)1(GlcNAc)1(Neu5Ac)1 [cytosol]. Transport of-G00255 ([c] to[p]), no gene assigned.
- Maltose [extracellular space] <-> Maltose [cytosol]. Transport of-G00275 ([c] to[e]), no gene assigned.
- Maltose [periplasm] <-> Maltose [cytosol]. Transport of-G00275 ([c] to[p]), no gene assigned.
- Stachyose [extracellular space] <-> Stachyose [cytosol]. Transport of-G00278 ([c] to[e]), no gene assigned.
- Stachyose [periplasm] <-> Stachyose [cytosol]. Transport of-G00278 ([c] to[p]), no gene assigned.
- Lacto-N-biose [extracellular space] <-> Lacto-N-biose [cytosol]. Transport of-G00284 ([c] to[e]), no gene assigned.
- Lacto-N-biose [periplasm] <-> Lacto-N-biose [cytosol]. Transport of-G00284 ([c] to[p]), no gene assigned.
- CELB [extracellular space] <-> CELB [cytosol]. Transport of-G00289 ([c] to[e]), no gene assigned.
- CELB [periplasm] <-> CELB [cytosol]. Transport of-G00289 ([c] to[p]), no gene assigned.
- TRHL [extracellular space] <-> TRHL [cytosol]. Transport of-G00293 ([c] to[e]), no gene assigned.
- TRHL [periplasm] <-> TRHL [cytosol]. Transport of-G00293 ([c] to[p]), no gene assigned.
- Linear B type 2 trisaccharide [extracellular space] <-> Linear B type 2 trisaccharide [cytosol]. Transport of-G00304 ([c] to[e]), no gene assigned.
- Linear B type 2 trisaccharide [periplasm] <-> Linear B type 2 trisaccharide [cytosol]. Transport of-G00304 ([c] to[p]), no gene assigned.
- (GlcNAc)1(Man)3 [extracellular space] <-> (GlcNAc)1(Man)3 [cytosol]. Transport of-G00309 ([c] to[e]), no gene assigned.
- (GlcNAc)1(Man)3 [periplasm] <-> (GlcNAc)1(Man)3 [cytosol]. Transport of-G00309 ([c] to[p]), no gene assigned.
- GM4 [extracellular space] <-> GM4 [cytosol]. Transport of-G00317 ([c] to[e]), no gene assigned.
- GM4 [periplasm] <-> GM4 [cytosol]. Transport of-G00317 ([c] to[p]), no gene assigned.
- Cellotriose [extracellular space] <-> Cellotriose [cytosol]. Transport of-G00318 ([c] to[e]), no gene assigned.
- Cellotriose [periplasm] <-> Cellotriose [cytosol]. Transport of-G00318 ([c] to[p]), no gene assigned.
- (GlcNAc)1(Man)2 [extracellular space] <-> (GlcNAc)1(Man)2 [cytosol]. Transport of-G00319 ([c] to[e]), no gene assigned.
- (GlcNAc)1(Man)2 [periplasm] <-> (GlcNAc)1(Man)2 [cytosol]. Transport of-G00319 ([c] to[p]), no gene assigned.
- 3'-LM1-NeuGc [extracellular space] <-> 3'-LM1-NeuGc [cytosol]. Transport of-G00332 ([c] to[e]), no gene assigned.
- 3'-LM1-NeuGc [periplasm] <-> 3'-LM1-NeuGc [cytosol]. Transport of-G00332 ([c] to[p]), no gene assigned.
- Laminariaceae [extracellular space] <-> Laminariaceae [cytosol]. Transport of-G00357 ([c] to[e]), no gene assigned.
- Laminariaceae [periplasm] <-> Laminariaceae [cytosol]. Transport of-G00357 ([c] to[p]), no gene assigned.
- Sucrose [extracellular space] <-> Sucrose [cytosol]. Transport of-G00370 ([c] to[e]), no gene assigned.
- Sucrose [periplasm] <-> Sucrose [cytosol]. Transport of-G00370 ([c] to[p]), no gene assigned.
- (GlcNAc)4(Man)3 [extracellular space] <-> (GlcNAc)4(Man)3 [cytosol]. Transport of-G00388 ([c] to[e]), no gene assigned.
- (GlcNAc)4(Man)3 [periplasm] <-> (GlcNAc)4(Man)3 [cytosol]. Transport of-G00388 ([c] to[p]), no gene assigned.
- PA5 [extracellular space] <-> PA5 [cytosol]. Transport of-G00393 ([c] to[e]), no gene assigned.
- PA5 [periplasm] <-> PA5 [cytosol]. Transport of-G00393 ([c] to[p]), no gene assigned.
- Lacto-N-tetraose [extracellular space] <-> Lacto-N-tetraose [cytosol]. Transport of-G00395 ([c] to[e]), no gene assigned.
- Lacto-N-tetraose [periplasm] <-> Lacto-N-tetraose [cytosol]. Transport of-G00395 ([c] to[p]), no gene assigned.
- Cellotetraose [extracellular space] <-> Cellotetraose [cytosol]. Transport of-G00459 ([c] to[e]), no gene assigned.
- Cellotetraose [periplasm] <-> Cellotetraose [cytosol]. Transport of-G00459 ([c] to[p]), no gene assigned.
- Ga2-Cer [extracellular space] <-> Ga2-Cer [cytosol]. Transport of-G00497 ([c] to[e]), no gene assigned.
- Ga2-Cer [periplasm] <-> Ga2-Cer [cytosol]. Transport of-G00497 ([c] to[p]), no gene assigned.
- Manninotriose [extracellular space] <-> Manninotriose [cytosol]. Transport of-G00501 ([c] to[e]), no gene assigned.
- Manninotriose [periplasm] <-> Manninotriose [cytosol]. Transport of-G00501 ([c] to[p]), no gene assigned.
- Cellopentaose [extracellular space] <-> Cellopentaose [cytosol]. Transport of-G00546 ([c] to[e]), no gene assigned.
- Cellopentaose [periplasm] <-> Cellopentaose [cytosol]. Transport of-G00546 ([c] to[p]), no gene assigned.
- (GlcNAc)1(Man)2 [extracellular space] <-> (GlcNAc)1(Man)2 [cytosol]. Transport of-G00595 ([c] to[e]), no gene assigned.
- (GlcNAc)1(Man)2 [periplasm] <-> (GlcNAc)1(Man)2 [cytosol]. Transport of-G00595 ([c] to[p]), no gene assigned.
- (GalNAc)2(GlcNAc)4(Man)3 [extracellular space] <-> (GalNAc)2(GlcNAc)4(Man)3 [cytosol]. Transport of-G00704 ([c] to[e]), no gene assigned.
- (GalNAc)2(GlcNAc)4(Man)3 [periplasm] <-> (GalNAc)2(GlcNAc)4(Man)3 [cytosol]. Transport of-G00704 ([c] to[p]), no gene assigned.
- Sda antigen [extracellular space] <-> Sda antigen [cytosol]. Transport of-G00736 ([c] to[e]), no gene assigned.
- Sda antigen [periplasm] <-> Sda antigen [cytosol]. Transport of-G00736 ([c] to[p]), no gene assigned.
- PA4 [extracellular space] <-> PA4 [cytosol]. Transport of-G00837 ([c] to[e]), no gene assigned.
- PA4 [periplasm] <-> PA4 [cytosol]. Transport of-G00837 ([c] to[p]), no gene assigned.
- Sda antigen - related compound [extracellular space] <-> Sda antigen - related compound [cytosol]. Transport of-G00850 ([c] to[e]), no gene assigned.
- Sda antigen - related compound [periplasm] <-> Sda antigen - related compound [cytosol]. Transport of-G00850 ([c] to[p]), no gene assigned.
- Chondroitin 4-sulfate [extracellular space] <-> Chondroitin 4-sulfate [cytosol]. Transport of-G00872 ([c] to[e]), no gene assigned.
- Chondroitin 4-sulfate [periplasm] <-> Chondroitin 4-sulfate [cytosol]. Transport of-G00872 ([c] to[p]), no gene assigned.
- (GlcNAc)1(Man)1 [extracellular space] <-> (GlcNAc)1(Man)1 [cytosol]. Transport of-G00971 ([c] to[e]), no gene assigned.
- (GlcNAc)1(Man)1 [periplasm] <-> (GlcNAc)1(Man)1 [cytosol]. Transport of-G00971 ([c] to[p]), no gene assigned.
- GM3 [extracellular space] <-> GM3 [cytosol]. Transport of-G01185 ([c] to[e]), no gene assigned.
- GM3 [periplasm] <-> GM3 [cytosol]. Transport of-G01185 ([c] to[p]), no gene assigned.
- Palatinose [extracellular space] <-> Palatinose [cytosol]. Transport of-G01241 ([c] to[e]), no gene assigned.
- Palatinose [periplasm] <-> Palatinose [cytosol]. Transport of-G01241 ([c] to[p]), no gene assigned.
- Melibiose [extracellular space] <-> Melibiose [cytosol]. Transport of-G01275 ([c] to[e]), no gene assigned.
- Melibiose [periplasm] <-> Melibiose [cytosol]. Transport of-G01275 ([c] to[p]), no gene assigned.
- Brachiose [extracellular space] <-> Brachiose [cytosol]. Transport of-G01318 ([c] to[e]), no gene assigned.
- Brachiose [periplasm] <-> Brachiose [cytosol]. Transport of-G01318 ([c] to[p]), no gene assigned.
- Celloheptaose [extracellular space] <-> Celloheptaose [cytosol]. Transport of-G01455 ([c] to[e]), no gene assigned.
- Celloheptaose [periplasm] <-> Celloheptaose [cytosol]. Transport of-G01455 ([c] to[p]), no gene assigned.
- McOse3Cer [extracellular space] <-> McOse3Cer [cytosol]. Transport of-G01491 ([c] to[e]), no gene assigned.
- McOse3Cer [periplasm] <-> McOse3Cer [cytosol]. Transport of-G01491 ([c] to[p]), no gene assigned.
- (Fruf)1(Gal)2(Glc)1 [extracellular space] <-> (Fruf)1(Gal)2(Glc)1 [cytosol]. Transport of-G01504 ([c] to[e]), no gene assigned.
- (Fruf)1(Gal)2(Glc)1 [periplasm] <-> (Fruf)1(Gal)2(Glc)1 [cytosol]. Transport of-G01504 ([c] to[p]), no gene assigned.
- (Glc)1(Man)1 [extracellular space] <-> (Glc)1(Man)1 [cytosol]. Transport of-G01630 ([c] to[e]), no gene assigned.
- (Glc)1(Man)1 [periplasm] <-> (Glc)1(Man)1 [cytosol]. Transport of-G01630 ([c] to[p]), no gene assigned.
- (GlcNAc)2(Man)9(Asn)1 [extracellular space] <-> (GlcNAc)2(Man)9(Asn)1 [cytosol]. Transport of-G01813 ([c] to[e]), no gene assigned.
- (GlcNAc)2(Man)9(Asn)1 [periplasm] <-> (GlcNAc)2(Man)9(Asn)1 [cytosol]. Transport of-G01813 ([c] to[p]), no gene assigned.
- (Gal)2(GlcNAc)2(S)3 [extracellular space] <-> (Gal)2(GlcNAc)2(S)3 [cytosol]. Transport of-G01941 ([c] to[e]), no gene assigned.
- (Gal)2(GlcNAc)2(S)3 [periplasm] <-> (Gal)2(GlcNAc)2(S)3 [cytosol]. Transport of-G01941 ([c] to[p]), no gene assigned.
- Cellohexaose [extracellular space] <-> Cellohexaose [cytosol]. Transport of-G01967 ([c] to[e]), no gene assigned.
- Cellohexaose [periplasm] <-> Cellohexaose [cytosol]. Transport of-G01967 ([c] to[p]), no gene assigned.
- (Gal)2(GlcNAc)2(S)2 [extracellular space] <-> (Gal)2(GlcNAc)2(S)2 [cytosol]. Transport of-G01977 ([c] to[e]), no gene assigned.
- (Gal)2(GlcNAc)2(S)2 [periplasm] <-> (Gal)2(GlcNAc)2(S)2 [cytosol]. Transport of-G01977 ([c] to[p]), no gene assigned.
- (Gal)2(GalNAc)1(GlcNAc)1 [extracellular space] <-> (Gal)2(GalNAc)1(GlcNAc)1 [cytosol]. Transport of-G02047 ([c] to[e]), no gene assigned.
- (Gal)2(GalNAc)1(GlcNAc)1 [periplasm] <-> (Gal)2(GalNAc)1(GlcNAc)1 [cytosol]. Transport of-G02047 ([c] to[p]), no gene assigned.
- (Fruf)2(Glc)1 [extracellular space] <-> (Fruf)2(Glc)1 [cytosol]. Transport of-G02515 ([c] to[e]), no gene assigned.
- (Fruf)2(Glc)1 [periplasm] <-> (Fruf)2(Glc)1 [cytosol]. Transport of-G02515 ([c] to[p]), no gene assigned.
- (GalA)2 [extracellular space] <-> (GalA)2 [cytosol]. Transport of-G02614 ([c] to[e]), no gene assigned.
- (GalA)2 [periplasm] <-> (GalA)2 [cytosol]. Transport of-G02614 ([c] to[p]), no gene assigned.
- (GlcA)1(GlcNAc)1 [extracellular space] <-> (GlcA)1(GlcNAc)1 [cytosol]. Transport of-G02632 ([c] to[e]), no gene assigned.
- (GlcA)1(GlcNAc)1 [periplasm] <-> (GlcA)1(GlcNAc)1 [cytosol]. Transport of-G02632 ([c] to[p]), no gene assigned.
- nLc4 [extracellular space] <-> nLc4 [cytosol]. Transport of-G02952 ([c] to[e]), no gene assigned.
- nLc4 [periplasm] <-> nLc4 [cytosol]. Transport of-G02952 ([c] to[p]), no gene assigned.
- (Glc)1(Xyl)1(Ser)1 [extracellular space] <-> (Glc)1(Xyl)1(Ser)1 [cytosol]. Transport of-G03532 ([c] to[e]), no gene assigned.
- (Glc)1(Xyl)1(Ser)1 [periplasm] <-> (Glc)1(Xyl)1(Ser)1 [cytosol]. Transport of-G03532 ([c] to[p]), no gene assigned.
- (Gal)2(GalNAc)3(Neu5Ac)2(Neu5Gc)1(Ser/Thr)1 [extracellular space] <-> (Gal)2(GalNAc)3(Neu5Ac)2(Neu5Gc)1(Ser/Thr)1 [cytosol]. Transport of-G04135 ([c] to[e]), no gene assigned.
- (Gal)2(GalNAc)3(Neu5Ac)2(Neu5Gc)1(Ser/Thr)1 [periplasm] <-> (Gal)2(GalNAc)3(Neu5Ac)2(Neu5Gc)1(Ser/Thr)1 [cytosol]. Transport of-G04135 ([c] to[p]), no gene assigned.
- (Gal)2(GalNAc)3(Neu5Ac)1(Neu5Gc)1(Ser/Thr)1 [extracellular space] <-> (Gal)2(GalNAc)3(Neu5Ac)1(Neu5Gc)1(Ser/Thr)1 [cytosol]. Transport of-G04461 ([c] to[e]), no gene assigned.
- (Gal)2(GalNAc)3(Neu5Ac)1(Neu5Gc)1(Ser/Thr)1 [periplasm] <-> (Gal)2(GalNAc)3(Neu5Ac)1(Neu5Gc)1(Ser/Thr)1 [cytosol]. Transport of-G04461 ([c] to[p]), no gene assigned.
- Monofucosyllactoisooctaosylceramide [extracellular space] <-> Monofucosyllactoisooctaosylceramide [cytosol]. Transport of-G04561 ([c] to[e]), no gene assigned.
- Monofucosyllactoisooctaosylceramide [periplasm] <-> Monofucosyllactoisooctaosylceramide [cytosol]. Transport of-G04561 ([c] to[p]), no gene assigned.
- (Gal)2(GalNAc)3(Neu5Gc)1(Ser/Thr)1 [extracellular space] <-> (Gal)2(GalNAc)3(Neu5Gc)1(Ser/Thr)1 [cytosol]. Transport of-G04854 ([c] to[e]), no gene assigned.
- (Gal)2(GalNAc)3(Neu5Gc)1(Ser/Thr)1 [periplasm] <-> (Gal)2(GalNAc)3(Neu5Gc)1(Ser/Thr)1 [cytosol]. Transport of-G04854 ([c] to[p]), no gene assigned.
- (GalNAc)1(GlcNAc)4(Man)3 [extracellular space] <-> (GalNAc)1(GlcNAc)4(Man)3 [cytosol]. Transport of-G05309 ([c] to[e]), no gene assigned.
- (GalNAc)1(GlcNAc)4(Man)3 [periplasm] <-> (GalNAc)1(GlcNAc)4(Man)3 [cytosol]. Transport of-G05309 ([c] to[p]), no gene assigned.
- (Gal)1(GlcNAc)1(LFuc)1(Neu5Ac)1(Ser/Thr)1 [extracellular space] <-> (Gal)1(GlcNAc)1(LFuc)1(Neu5Ac)1(Ser/Thr)1 [cytosol]. Transport of-G05914 ([c] to[e]), no gene assigned.
- (Gal)1(GlcNAc)1(LFuc)1(Neu5Ac)1(Ser/Thr)1 [periplasm] <-> (Gal)1(GlcNAc)1(LFuc)1(Neu5Ac)1(Ser/Thr)1 [cytosol]. Transport of-G05914 ([c] to[p]), no gene assigned.
- (Gal)2(GalNAc)1(GlcNAc)3 [extracellular space] <-> (Gal)2(GalNAc)1(GlcNAc)3 [cytosol]. Transport of-G06302 ([c] to[e]), no gene assigned.
- (Gal)2(GalNAc)1(GlcNAc)3 [periplasm] <-> (Gal)2(GalNAc)1(GlcNAc)3 [cytosol]. Transport of-G06302 ([c] to[p]), no gene assigned.
- (Gal)2(GlcNAc)2(S)2 [extracellular space] <-> (Gal)2(GlcNAc)2(S)2 [cytosol]. Transport of-G06780 ([c] to[e]), no gene assigned.
- (Gal)2(GlcNAc)2(S)2 [periplasm] <-> (Gal)2(GlcNAc)2(S)2 [cytosol]. Transport of-G06780 ([c] to[p]), no gene assigned.
- (GlcNAc)1(Man)4 [extracellular space] <-> (GlcNAc)1(Man)4 [cytosol]. Transport of-G07376 ([c] to[e]), no gene assigned.
- (GlcNAc)1(Man)4 [periplasm] <-> (GlcNAc)1(Man)4 [cytosol]. Transport of-G07376 ([c] to[p]), no gene assigned.
- (Gal)2(GlcNAc)1(S)1 [extracellular space] <-> (Gal)2(GlcNAc)1(S)1 [cytosol]. Transport of-G08421 ([c] to[e]), no gene assigned.
- (Gal)2(GlcNAc)1(S)1 [periplasm] <-> (Gal)2(GlcNAc)1(S)1 [cytosol]. Transport of-G08421 ([c] to[p]), no gene assigned.
- Planteose [extracellular space] <-> Planteose [cytosol]. Transport of-G09080 ([c] to[e]), no gene assigned.
- Planteose [periplasm] <-> Planteose [cytosol]. Transport of-G09080 ([c] to[p]), no gene assigned.
- (GlcA)1(GlcNAc)1(S)1 [extracellular space] <-> (GlcA)1(GlcNAc)1(S)1 [cytosol]. Transport of-G09660 ([c] to[e]), no gene assigned.
- (GlcA)1(GlcNAc)1(S)1 [periplasm] <-> (GlcA)1(GlcNAc)1(S)1 [cytosol]. Transport of-G09660 ([c] to[p]), no gene assigned.
- Trehalose 6-phosphate [extracellular space] <-> Trehalose 6-phosphate [cytosol]. Transport of-G09795 ([c] to[e]), no gene assigned.
- Trehalose 6-phosphate [periplasm] <-> Trehalose 6-phosphate [cytosol]. Transport of-G09795 ([c] to[p]), no gene assigned.
- Glucocerebroside [extracellular space] <-> Glucocerebroside [cytosol]. Transport of-G10238 ([c] to[e]), no gene assigned.
- Glucocerebroside [periplasm] <-> Glucocerebroside [cytosol]. Transport of-G10238 ([c] to[p]), no gene assigned.
- Chitin [extracellular space] <-> Chitin [cytosol]. Transport of-G10336 ([c] to[e]), no gene assigned.
- Chitin [periplasm] <-> Chitin [cytosol]. Transport of-G10336 ([c] to[p]), no gene assigned.
- G10477(n-1) [extracellular space] <-> G10477(n-1) [cytosol]. Transport of-G10477(n-1) ([c] to[e]), no gene assigned.
- G10477(n-1) [periplasm] <-> G10477(n-1) [cytosol]. Transport of-G10477(n-1) ([c] to[p]), no gene assigned.
- G10481(n+2) [extracellular space] <-> G10481(n+2) [cytosol]. Transport of-G10481(n+2) ([c] to[e]), no gene assigned.
- G10481(n+2) [periplasm] <-> G10481(n+2) [cytosol]. Transport of-G10481(n+2) ([c] to[p]), no gene assigned.
- G10481(n-1) [extracellular space] <-> G10481(n-1) [cytosol]. Transport of-G10481(n-1) ([c] to[e]), no gene assigned.
- G10481(n-1) [periplasm] <-> G10481(n-1) [cytosol]. Transport of-G10481(n-1) ([c] to[p]), no gene assigned.
- Chitin [extracellular space] <-> Chitin [cytosol]. Transport of-G10483 ([c] to[e]), no gene assigned.